One subsystem of 469618.10 (emmamglass/ProbioticsAndWomensHealth), a genome-scale metabolic model of Fusobacterium varium ATCC 27725: 4 reactions and 5 genes.
The model file names no subsystems; reactions are grouped by the subsystem or pathway that their identifiers have in BiGG, VMH, KEGG or MetaCyc, so a group may be only a fragment of its pathway.
Gene identifiers with a prefix, such as vbc:C5Q97_18630, appear to be sequence matches in KEGG and can belong to other species.

1. 4-Carboxymuconolactone carboxy-lyase, EC 4.1.1.44
   4-Carboxymuconolactone + H+ -> 3-oxoadipate-enol-lactone + CO2  (cytosol)
   Genes: vbc:C5Q97_18630

2. 4-Carboxymethylbut-3-en-4-olide enol-lactonohydrolase, EC 3.1.1.24
   3-oxoadipate-enol-lactone + H2O <-> 3-Oxoadipate + H+  (cytosol)
   Genes: mett:CIT01_04380

3. (S)-3-Hydroxybutanoyl-CoA:NADP+ oxidoreductase, EC 1.1.1.157
   NADPH + H+ + Acetoacetyl-CoA <-> (S)-3-Hydroxybutyryl-CoA + NADP  (cytosol)
   Genes: fva:FV113G1_31100 or fva:FV113G1_11870

4. Glutaconyl Coenzyme A Decarboxylase, EC 4.1.1.70, 7.2.4.e
   Glutaconyl-1-CoA + H+ -> CO2 + Crotonyl-CoA  (cytosol)
   Genes: fnf:BSQ88_06950

Genes: vbc:C5Q97_18630, mett:CIT01_04380, fva:FV113G1_31100, fva:FV113G1_11870, fnf:BSQ88_06950

Subsystem: Benzoate degradation